Peptidoglycan biosynthesis in an organism or community that the file does not name
Subsystem of cels_275_mmc8 (chan-csu/OptForce_Bdoh), a genome-scale metabolic model of an organism or community that the file does not name. It holds 6 reactions and 3 genes.
The model file names no subsystems; reactions are grouped by the subsystem or pathway that their identifiers have in BiGG, VMH, KEGG or MetaCyc, so a group may be only a fragment of its pathway.

1. Undecaprenyl-diphosphate phosphohydrolase, EC 3.6.1.27
   Bactoprenyl diphosphate + H2O => H+ + Phosphate + Undecaprenylphosphate  (cytosol)
   Genes: CAETHG_RS13340

2. UDPMurAc(oyl-L-Ala-D-gamma-Glu-L-Lys-D-Ala-D-Ala):undecaprenyl-, EC 2.7.8.13
   UDP-N-acetylmuramoyl-L-alanyl-D-glutamyl-6-carboxy-L-lysyl-D-alanyl- D-alanine + Undecaprenylphosphate <=> Undecaprenyl-diphospho-N-acetylmuramoyl-L-alanyl-D-glutamyl-meso-2-6-diaminopimeloyl-D-alanyl-D-alanine + UMP  (cytosol)
   Genes: CAETHG_RS15470

3. UDPMurAc(oyl-L-Ala-D-gamma-Glu-L-Lys-D-Ala-D-Ala):undecaprenyl-, EC 2.7.8.13
   UDPMurAc(oyl-L-Ala-D-gamma-Glu-L-Lys-D-Ala-D-Ala) + Undecaprenylphosphate <=> UMP + MurAc(oyl-L-Ala-D-gamma-Glu-L-Lys-D-Ala-D-Ala)-diphospho- undecaprenol  (cytosol)
   Genes: CAETHG_RS15470

4. UDP-N-acetylglucosamine-N-acetylmuramyl-(pentapeptide)pyrophosphoryl-undecaprenol N-acetylglucosamine transferase, EC 2.4.1.227
   MurAc(oyl-L-Ala-D-gamma-Glu-L-Lys-D-Ala-D-Ala)-diphospho- undecaprenol + UDP-N-acetylglucosamine <=> UDP + Undecaprenyl-diphospho-N-acetylmuramoyl-(N-acetylglucosamine)-L-alanyl-gamma-D-glutamyl-L-lysyl-D-alanyl-D-alanine  (cytosol)
   Genes: CAETHG_RS14885

5. UDP-N-acetylglucosamine-N-acetylmuramyl-(pentapeptide)pyrophosphoryl-undecaprenol N-acetylglucosamine transferase, EC 2.4.1.227
   Undecaprenyl-diphospho-N-acetylmuramoyl-L-alanyl-D-glutamyl-meso-2-6-diaminopimeloyl-D-alanyl-D-alanine + UDP-N-acetylglucosamine <=> UDP + Undecaprenyl-diphospho-N-acetylmuramoyl--N-acetylglucosamine-L-ala-D-glu-meso-2-6-diaminopimeloyl-D-ala-D-ala  (cytosol)
   Genes: CAETHG_RS14885

6. Biomass synthesis
   1.108 UDP-MurNAc + 1.108 UDP-N-acetylglucosamine + 2.216 L-Alanine + 1.108 L-Glutamate + 1.108 meso-2,6-Diaminopimelate + 4.432 ATP + 4.432 H2O => biomass peptidoglycan component + 1.108 D-Alanine + 1.108 UDP + 1.108 UMP + 4.432 ADP + 4.432 Phosphate  (cytosol)